One subsystem of AGORA2 Stenotrophomonas maltophilia K279a, a genome-scale metabolic model of Stenotrophomonas maltophilia K279a, version 2.01: 19 reactions and 7 genes.

- alpha-Amino acid + H2O + NAD+ ⇌ 2-Oxocarboxylate + NADH + Ammonium in the cytosol. alpha-amino acid:NAD+ oxidoreductase (deaminating), encoded by WP_012480960.1 or SMLT_RS16785.
- L-alanyl-L-aspartate + H2O ⇌ L-alanine + L-aspartate in the cytosol. Hydrolysis of L-alanyl-L-aspartate (EC 3.4.11.23), encoded by (SMLT_RS06765 or SMLT_RS07265) or SMLT_RS03220 or SMLT_RS04235 or SMLT_RS01755 or SMLT_RS04235.
- L-alanyl-L-glutamine + H2O ⇌ L-alanine + L-glutamine in the cytosol. Hydrolysis of L-alanyl-L-glutamine (EC 3.4.11.23), encoded by (SMLT_RS06765 or SMLT_RS07265) or SMLT_RS03220 or SMLT_RS04235 or SMLT_RS01755 or SMLT_RS04235.
- L-alanyl-L-glutamate + H2O ⇌ L-alanine + L-glutamate in the cytosol. Hydrolysis of L-alanyl-L-glutamate (EC 3.4.11.23), encoded by (SMLT_RS06765 or SMLT_RS07265) or SMLT_RS03220 or SMLT_RS04235 or SMLT_RS01755 or SMLT_RS04235.
- L-alanylglycine + H2O ⇌ L-alanine + Glycine in the cytosol. Hydrolysis of L-alanylglycine (EC 3.4.11.23), encoded by (SMLT_RS06765 or SMLT_RS07265) or SMLT_RS03220 or SMLT_RS04235 or SMLT_RS01755 or SMLT_RS04235.
- L-alanyl-L-histidine + H2O ⇌ L-alanine + L-histidine in the cytosol. Hydrolysis of L-alanyl-L-histidine (EC 3.4.11.23), encoded by (SMLT_RS07265 or SMLT_RS06765) or SMLT_RS03220 or SMLT_RS04235 or SMLT_RS01755 or SMLT_RS04235.
- L-alanyl-L-leucine + H2O ⇌ L-alanine + L-leucine in the cytosol. Hydrolysis of L-alanyl-L-leucine (EC 3.4.11.23), encoded by (SMLT_RS06765 or SMLT_RS07265) or SMLT_RS03220 or SMLT_RS04235 or SMLT_RS01755 or SMLT_RS04235.
- L-alanyl-L-threonine + H2O ⇌ L-alanine + L-threonine in the cytosol. Hydrolysis of L-alanyl-L-threonine (EC 3.4.11.23), encoded by (SMLT_RS06765 or SMLT_RS07265) or SMLT_RS03220 or SMLT_RS04235 or SMLT_RS01755 or SMLT_RS04235.
- H2O + L-methionyl-L-alanine ⇌ L-alanine + L-methionine in the cytosol. Hydrolysis of L-methionyl-L-alanine (EC 3.4.11.23), encoded by (SMLT_RS06765 or SMLT_RS07265) or SMLT_RS03220 or SMLT_RS04235 or SMLT_RS01755 or SMLT_RS04235.
- Glycyl-L-methionine + H2O ⇌ Glycine + L-methionine in the cytosol. Hydrolysis of Glycyl-L-methionine (EC 3.4.11.23), encoded by (SMLT_RS06765 or SMLT_RS07265) or SMLT_RS03220 or SMLT_RS04235 or SMLT_RS01755 or SMLT_RS04235.
- Glycyl-L-asparagine + H2O ⇌ L-asparagine + Glycine in the cytosol. Hydrolysis of Glycyl-L-asparagine (EC 3.4.11.23), encoded by (SMLT_RS07265 or SMLT_RS06765) or SMLT_RS03220 or SMLT_RS04235 or SMLT_RS01755 or SMLT_RS04235.
- Glycyl-L-aspartate + H2O ⇌ L-aspartate + Glycine in the cytosol. Hydrolysis of Glycyl-L-aspartate (EC 3.4.11.23), encoded by (SMLT_RS06765 or SMLT_RS07265) or SMLT_RS03220 or SMLT_RS04235 or SMLT_RS01755 or SMLT_RS04235.
- Glycyl-L-glutamine + H2O ⇌ L-glutamine + Glycine in the cytosol. Hydrolysis of Glycyl-L-glutamine (EC 3.4.11.23), encoded by (SMLT_RS07265 or SMLT_RS06765) or SMLT_RS03220 or SMLT_RS04235 or SMLT_RS01755 or SMLT_RS04235.
- Glycyl-L-glutamate + H2O ⇌ L-glutamate + Glycine in the cytosol. Hydrolysis of Glycyl-L-glutamate (EC 3.4.11.23), encoded by (SMLT_RS07265 or SMLT_RS06765) or SMLT_RS03220 or SMLT_RS04235 or SMLT_RS01755 or SMLT_RS04235.
- Glycylleucine + H2O ⇌ Glycine + L-leucine in the cytosol. Hydrolysis of Glycylleucine (EC 3.4.11.2), encoded by (SMLT_RS06765 or SMLT_RS07265) or SMLT_RS03220 or SMLT_RS04235 or SMLT_RS01755 or SMLT_RS04235.
- Glycylphenylalanine + H2O ⇌ Glycine + L-phenylalanine in the cytosol. Hydrolysis of Glycylphenylalanine (EC 3.4.11.2), encoded by (SMLT_RS06765 or SMLT_RS07265) or SMLT_RS03220 or SMLT_RS04235 or SMLT_RS01755 or SMLT_RS04235.
- Glycylproline + H2O ⇌ Glycine + L-proline in the cytosol. Hydrolysis of Prolylglycine (EC 3.4.13.18), encoded by (SMLT_RS06765 or SMLT_RS07265) or SMLT_RS03220 or SMLT_RS04235 or SMLT_RS01755 or SMLT_RS04235.
- Glycyl-L-tyrosine + H2O ⇌ Glycine + L-tyrosine in the cytosol. Hydrolysis of Glycyl-L-tyrosine (EC 3.4.11.23), encoded by (SMLT_RS07265 or SMLT_RS06765) or SMLT_RS03220 or SMLT_RS04235 or SMLT_RS01755 or SMLT_RS04235.
- Gly-Cys + H2O → L-cysteine + Glycine in the cytosol. Gly-Cys aminopeptidase, encoded by (SMLT_RS07265 or SMLT_RS06765) or SMLT_RS03220 or SMLT_RS04235 or SMLT_RS01755 or SMLT_RS04235.

Subsystem: Peptide metabolism